Organism: Bos taurus
Category: Metabolite Pathway / Metabolic
Propagated by homology from SMP0042269

## Summary
A triglyceride (TG, triacylglycerol, TAG, or triacylglyceride) is an ester derived from glycerol and three fatty acids. Triglycerides are the main constituents of body fat in humans and other animals, as well as vegetable fat. They are also present in the blood to enable the bidirectional transference of adipose fat and blood glucose from the liver, and are a major component of human skin oils (Wikipedia). De novo biosynthesis of triglycerides is also known as the phosphatidic acid pathway, and it is mainly associated with the liver and adipose tissue. All membrane-localized enzymes are coloured dark green in the image. First, dihydroxyacetone phosphate (or glycerone phosphate) from glycolysis is used by the cytosolic enzyme glycerol-3-phosphate dehydrogenase [NAD(+)] to synthesize sn-glycerol 3-phosphate. Second, the mitochondrial outer membrane enzyme glycerol-3-phosphate acyltransferase esterifies an acyl-group to the sn-1 position of sn-glycerol 3-phosphate to form 1-acyl-sn-glycerol 3-phosphate (lysophosphatidic acid or LPA). The next three steps are localized to the endoplasmic reticulum membrane. The enzyme 1-acyl-sn-glycerol-3-phosphate acyltransferase converts LPA into phosphatidic acid (1,2-diacyl-sn-glycerol 3-phosphate) by esterifying an acyl-group to the sn-2 position of the glycerol backbone. Next, magnesium-dependent phosphatidate phosphatase catalyzes the conversion of phosphatidic acid into diacylglycerol. Last, the enzyme diacylglycerol O-acyltransferase synthesizes triacylglycerol from diacylglycerol and a fatty acyl-CoA.

## Reactions
1. NADH + Dihydroxyacetone phosphate + Hydrogen Ion => NAD + Glycerol 3-phosphate; catalysed by Glycerol-3-phosphate dehydrogenase [NAD(+)], cytoplasmic (GPD1)
2. Isodocosanoyl-CoA + Glycerol 3-phosphate => Coenzyme A + LPA(i-22:0/0:0); catalysed by Dihydroxyacetone phosphate acyltransferase (GNPAT)
3. Transport: LPA(i-22:0/0:0) [Mitochondrial Outer Membrane] => LPA(i-22:0/0:0) [Endoplasmic Reticulum Membrane]
4. LPA(i-22:0/0:0) + Isoheptadecanoyl-CoA => Coenzyme A + PA(i-22:0/i-17:0); catalysed by 1-acyl-sn-glycerol-3-phosphate acyltransferase alpha (AGPAT1)
5. Water + PA(i-22:0/i-17:0) => DG(i-22:0/i-17:0/0:0) + Phosphate; catalysed by Lipin 1 (LPIN1)
6. Isoheptadecanoyl-CoA + DG(i-22:0/i-17:0/0:0) => Coenzyme A + TG(i-22:0/i-17:0/i-17:0); catalysed by Diacylglycerol O-acyltransferase 1 (DGAT1)

## Linked pathways
Glycolysis via Dihydroxyacetone phosphate

## Proteins
Glycerol-3-phosphate dehydrogenase [NAD(+)], cytoplasmic (GPD1, Q5EA88); Dihydroxyacetone phosphate acyltransferase (GNPAT, A4IF87); Lipin 1 (LPIN1, E1BPE8); Diacylglycerol O-acyltransferase 1 (DGAT1, Q8MK44); 1-acyl-sn-glycerol-3-phosphate acyltransferase alpha (AGPAT1, Q95JH2)

## Metabolites
Coenzyme A; DG(i-22:0/i-17:0/0:0); Dihydroxyacetone phosphate; Glycerol 3-phosphate; Hydrogen Ion; Isodocosanoyl-CoA; Isoheptadecanoyl-CoA; LPA(i-22:0/0:0); NAD; NADH; PA(i-22:0/i-17:0); Phosphate; TG(i-22:0/i-17:0/i-17:0); Water

## References
PMID 8944226, PMID 16305752, PMID 11860120, PMID 19393038, PMID 11827942, PMID 12077321

Pathway: De Novo Triacylglycerol Biosynthesis TG(i-22:0/i-17:0/i-17:0) (SMP0111651, PW112694)